AGORA2 Klebsiella pneumoniae subsp pneumoniae KPNIH14: Fatty acid biosynthesis
Organism: Klebsiella pneumoniae subsp pneumoniae KPNIH14
3 reactions and 4 genes.
Reactions are grouped by the subsystem they have in other AGORA2 strains.

1. 3-Hydroxy-OPC4-CoA :NAD+ Oxidoreductase (HOPC4OR)
   3-Hydroxy-OPC4-CoA + NAD+ ⇌ 3-Oxo-OPC4-CoA + H+ + NADH  (cytoplasm)
   Genes: KPNIH14_RS23870 or WP_071526697.1 or KPNIH14_RS17555 or KPNIH14_RS06625

2. 3-Hydroxy-OPC6-CoA:NAD+ Oxidoreductase (HOPC6OR)
   3-Hydroxy-OPC6-CoA + NAD+ ⇌ 3-Oxo-OPC6-CoA + H+ + NADH  (cytoplasm)
   Genes: WP_071526697.1 or KPNIH14_RS23870 or KPNIH14_RS17555 or KPNIH14_RS06625

3. 3-Hydroxy-OPC8-CoA:NAD+ Oxidoreductase (HOPC8OR)
   3-Hydroxy-OPC8-CoA + NAD+ ⇌ 3-Oxo-OPC8-CoA + H+ + NADH  (cytoplasm)
   Genes: KPNIH14_RS23870 or WP_071526697.1 or KPNIH14_RS17555 or KPNIH14_RS06625

Genes: KPNIH14_RS23870, WP_071526697.1, KPNIH14_RS17555, KPNIH14_RS06625